Valine, leucine and isoleucine degradation in Campylobacter jejuni subsp. jejuni M1
Subsystem of 645464.3 (emmamglass/Bacterial_Pathogens_GENRE_Database), a genome-scale metabolic model of Campylobacter jejuni subsp. jejuni M1. It holds 9 reactions and 2 genes.
The model file names no subsystems; reactions are grouped by the subsystem or pathway that their identifiers have in BiGG, VMH, KEGG or MetaCyc, so a group may be only a fragment of its pathway.
The model names genes by KEGG entries, such as cjj:CJJ81176_0296. These are probably homologs, not this organism's own genes.

1. Valine Transaminase, EC 2.6.1.42, 2.6.1.6
   L-Valine + 2-Oxoglutarate <-> L-Glutamate + 3-Methyl-2-oxobutanoate  (cytosol)
   Genes: cjj:CJJ81176_0296

2. Isoleucine Transaminase, EC 2.6.1.42
   L-Isoleucine + 2-Oxoglutarate <-> L-Glutamate + 3MOP  (cytosol)
   Genes: cjj:CJJ81176_0296

3. BRANCHED-CHAINAMINOTRANSFERLEU-RXN, EC 2.6.1.42, 2.6.1.6, 2.6.1.67
   L-Leucine + 2-Oxoglutarate <-> 4MOP + L-Glutamate  (cytosol)
   Genes: cjj:CJJ81176_0296

4. 3-methyl-2-oxobutanoate dehydrogenase, 4-Methyl-2-oxopentanoate transforming, EC 1.2.4.4
   TPP + H+ + 4MOP <-> 3-Methyl-1-hydroxybutyl-TPP + CO2  (cytosol)
   Genes: nba:CUN60_05185

5. rxn07433, EC 1.2.4.4
   Lipoamide + 3-Methyl-1-hydroxybutyl-TPP <-> S-(3-Methylbutanoyl)-dihydrolipoamide-E + TPP + H+  (cytosol)
   Genes: nba:CUN60_05185

6. rxn07435, EC 1.2.4.4
   Lipoamide + 2-Methyl-1-hydroxybutyl-TPP <-> S-(2-Methylbutanoyl)-dihydrolipoamide-E + TPP + H+  (cytosol)
   Genes: nba:CUN60_05185

7. 3-methyl-2-oxobutanoate dehydrogenase, 3-Methyl-2-oxopentanoate transforming, EC 1.2.4.4
   TPP + H+ + 3MOP <-> CO2 + 2-Methyl-1-hydroxybutyl-TPP  (cytosol)
   Genes: nba:CUN60_05185

8. 3-methyl-2-oxobutanoate dehydrogenase, 2-Methyl-1-hydroxypropyl-ThPP transforming, EC 1.2.4.4
   2-Methyl-1-hydroxypropyl-TPP + Lipoamide <-> TPP + S-(2-Methylpropionyl)-dihydrolipoamide  (cytosol)
   Genes: nba:CUN60_05185

9. 3-methyl-2-oxobutanoate dehydrogenase, EC 1.2.4.4
   TPP + H+ + 3-Methyl-2-oxobutanoate <-> CO2 + 2-Methyl-1-hydroxypropyl-TPP  (cytosol)
   Genes: nba:CUN60_05185

Genes: cjj:CJJ81176_0296, nba:CUN60_05185